SRR9206332.asm1 (Gibbons-Lab/2021_microbiome_course_data): Pyruvate metabolism
Organism: an organism or community that the file does not name
20 reactions and 24 genes.
The model file names no subsystems; reactions are grouped by the subsystem or pathway that their identifiers have in BiGG, VMH, KEGG or MetaCyc, so a group may be only a fragment of its pathway.

1. AADb
   Acetate + ATP <-> Acetyl-adenylate + Diphosphate  (cytosol)
   Genes: k141_3_173

2. AADa
   Acetyl-adenylate + Coenzyme A <-> Acetyl-CoA + AMP  (cytosol)
   Genes: k141_3_173

3. Acetaldehyde dehydrogenase (acetylating) (ACALD), EC 1.2.1.10
   Acetaldehyde + Coenzyme A + Nicotinamide adenine dinucleotide <-> Acetyl-CoA + H+ + Nicotinamide adenine dinucleotide - reduced  (cytosol)
   Genes: k141_3_87 or k141_50_23

4. Phosphotransacetylase (PTAr), EC 2.3.1.8
   Acetyl-CoA + Phosphate <-> Acetyl phosphate + Coenzyme A  (cytosol)
   Genes: k141_11_60 or k141_54_89

5. Acetate kinase (ACKr), EC 2.7.2.1, 2.7.2.15
   Acetate + ATP <-> Acetyl phosphate + ADP  (cytosol)
   Genes: k141_11_61 or k141_34_37

6. Succinyl-CoA:acetate CoA transferase (SUCOAACTr), EC 2.8.3.18
   Acetate + Succinyl-CoA <-> Acetyl-CoA + Succinate  (cytosol)
   Genes: k141_60_88

7. Acetyl-CoA synthetase (ACS), EC 6.2.1.1
   Acetate + ATP + Coenzyme A -> Acetyl-CoA + AMP + Diphosphate  (cytosol)
   Genes: k141_3_173

8. Aldose reductase (acetol) (ALR3)
   Acetol cytosol + H+ + Nicotinamide adenine dinucleotide phosphate - reduced -> (S)-Propane-1,2-diol + Nicotinamide adenine dinucleotide phosphate  (cytosol)
   Genes: k141_29_95 or k141_61_139

9. Sodium transport out via ABC system (NAabcO), EC 3.6.3.15, 3.6.3.7
   ATP [cytosol] + H2O [cytosol] + Sodium [cytosol] -> ADP [cytosol] + H+ [cytosol] + Sodium [extracellular space] + Phosphate [cytosol]
   Genes: k141_29_114 or (k141_60_118 and k141_60_119)

10. Oxaloacetate decarboxylase (OAADC), EC 1.1.1.38, 1.1.1.40, 4.1.1.3
   H+ + Oxaloacetate -> CO2 + Pyruvate  (cytosol)
   Genes: k141_54_89 or (k141_41_101 and k141_41_39)

11. D3AIBT
   D-3-Amino-isobutanoate + Pyruvate <-> 2-Methyl-3-oxopropanoate + L-Alanine  (cytosol)

12. D-lactate dehydrogenase (LDH_D), EC 1.1.1.28
   D-Lactate + Nicotinamide adenine dinucleotide <-> H+ + Nicotinamide adenine dinucleotide - reduced + Pyruvate  (cytosol)
   Genes: k141_61_136

13. Pyruvate formate lyase (PFL), EC 2.3.1.54
   Coenzyme A + Pyruvate -> Acetyl-CoA + Formate  (cytosol)
   Genes: k141_14_90 or k141_45_17 or k141_45_18 or (k141_14_89 and k141_14_90) or (k141_14_89 and k141_45_18) or (k141_45_17 and k141_45_18)

14. Pyruvate flavodoxin oxidoreductase (PFOR), EC 1.2.7.-, 1.2.7.1
   Coenzyme A + Flavodoxin (oxidized) - obsolete + H+ + Pyruvate -> Acetyl-CoA + CO2 + Flavodoxin (reduced) - obsolete  (cytosol)
   Genes: k141_11_28

15. Oxaloacetate decarboxylase sodium pump (OAADCS)
   H+ [cytosol] + 2 Sodium [cytosol] + Oxaloacetate [cytosol] -> CO2 [cytosol] + 2 Sodium [periplasm] + Pyruvate [cytosol]
   Genes: k141_41_101 and k141_41_39

16. Alcohol dehydrogenase  reverse rxn  acetaldehyde   ethanol (ALCD2ir), EC 1.1.1.1, 1.1.1.71
   Acetaldehyde + H+ + Nicotinamide adenine dinucleotide - reduced <-> Ethanol + Nicotinamide adenine dinucleotide  (cytosol)
   Genes: k141_50_23

17. Alcohol dehydrogenase (ethanol) (ALCD2x), EC 1.1.1.1, 1.1.1.71
   Ethanol + Nicotinamide adenine dinucleotide <-> Acetaldehyde + H+ + Nicotinamide adenine dinucleotide - reduced  (cytosol)
   Genes: k141_3_87 or k141_50_23

18. D-Lactaldehyde NAD+ oxidoreductase (glutathione-formylating) (LALDO)
   Reduced glutathione + D-Lactaldehyde + Nicotinamide adenine dinucleotide <-> H+ + (R)-S-Lactoylglutathione + Nicotinamide adenine dinucleotide - reduced  (cytosol)

19. MLG
   Reduced glutathione + H+ + Methylglyoxal -> S-lactoyl-glutathione  (cytosol)
   Genes: k141_61_196 or k141_65_6

20. SLGH
   H2O + S-lactoyl-glutathione -> Reduced glutathione + 2 H+ + D-Lactate  (cytosol)
   Genes: k141_50_73